Pathway: Bacterial secretion system - Streptococcus suis GZ1 (serotype 2)
KEGG pathway ssw03070
Organism: Streptococcus suis GZ1 (serotype 2) (Prokaryotes > Bacteria > Bacilli > Streptococcus)
The steps and any description are KEGG's general ones. This genome's genes are matched to them by orthology.
Class: Environmental Information Processing > Membrane transport

Gram-negative bacteria secrete a wide range of proteins whose functions include biogenesis of organelles, such as pilli and flagella, nutrient acquisition, virulence, and efflux of drugs and other toxins. Six distinct secretion systems have been shown to mediate protein export through the inner and outer membranes of Gram-negative bacteria. These pathways are highly conserved throughout the Gram-negative bacterial species. In Gram-positive bacteria, secreted proteins are commonly translocated across the single membrane by the Sec pathway or the two-arginine (Tat) pathway.

Genes:
- SSGZ1_1799: SecE [K03073]
- SSGZ1_1236: Preprotein translocase subunit SecG [K03075]
- SSGZ1_0088: putative preprotein translocase SecY protein [K03076]
- SSGZ1_1779: preprotein translocase, YajC subunit [K03210]
- SSGZ1_1072: preprotein translocase YajC subunit [K03210]
- SSGZ1_1829: Hypothetical protein [K03217]
- SSGZ1_1545: putative inner membrane protein [K03217]
- SSGZ1_1635: SecA protein [K03070; EC 7.4.2.8]
- SSGZ1_1046: Cell division transporter substrate-binding protein FtsY [K03110]
- SSGZ1_0844: Signal recognition particle protein [K03106; EC 3.6.5.4]
- SSGZ1_0487: TraG/TraD family [K03205; EC 7.4.2.8]
